EMBL GEMs Bacteroides plebeius DSM 17135: Oxidative Phosphorylation
Organism: Bacteroides plebeius DSM 17135
5 reactions and 7 genes.
The model file names no subsystems; reactions are grouped by the subsystem or pathway that their identifiers have in BiGG, VMH, KEGG or MetaCyc, so a group may be only a fragment of its pathway.

- ATP [cytosol] + H2O [cytosol] + Calcium [extracellular space] → ADP [cytosol] + Calcium [cytosol] + H+ [cytosol] + Phosphate [cytosol]. Calcium transport via ABC system (EC 3.6.3.8), encoded by BACPLE_RS04735 [WP_007559401_1].
- 2 H+ [cytosol] + 0.5 O2 [cytosol] + Ubiquinol-8 [cytosol] → H2O [cytosol] + Ubiquinone-8 [cytosol] + 2 H+ [extracellular space]. Cytochrome oxidase bd (ubiquinol-8: 2 protons), encoded by cydB [WP_007562698_1] and BACPLE_RS12940 [WP_007562700_1].
- 2 H+ [cytosol] + 0.5 O2 [cytosol] + Ubiquinol-8 [cytosol] → H2O [cytosol] + Ubiquinone-8 [cytosol] + 2 H+ [periplasm]. Cytochrome oxidase bd (ubiquinol-8: 2 protons) (periplasm), encoded by cydB [WP_007562698_1] and BACPLE_RS12940 [WP_007562700_1].
- H+ + Nicotinamide adenine dinucleotide - reduced + Ubiquinone-8 → Nicotinamide adenine dinucleotide + Ubiquinol-8 in the cytosol. NADH dehydrogenase (ubiquinone-8 ), encoded by BACPLE_RS00510 [WP_007557863_1].
- H+ + Nicotinamide adenine dinucleotide phosphate - reduced + Oxidized thioredoxin → Nicotinamide adenine dinucleotide phosphate + Reduced thioredoxin in the cytosol. Thioredoxin reductase (NADPH) (EC 1.8.1.9), encoded by WP_007557819.1 or trxB [WP_007558486_1] or (trxB [WP_007558486_1] and trxA [WP_007559896_1]) or (trxB [WP_007558486_1] and trxA [WP_007560003_1]).

Genes: BACPLE_RS04735, cydB, BACPLE_RS12940, BACPLE_RS00510, WP_007557819.1, trxB, trxA